KBase model GCF_000091325.1: Glutathione metabolism
Organism: Shewanella violacea DSS12
6 reactions and 15 genes.
The model file names no subsystems; reactions are grouped by the subsystem or pathway that their identifiers have in BiGG, VMH, KEGG or MetaCyc, so a group may be only a fragment of its pathway.

1. gamma-L-Glutamyl-L-cysteine:glycine ligase (ADP-forming) (rxn00351_c0), EC 6.3.2.3
   ATP + Glycine + gamma-Glutamylcysteine => ADP + Phosphate + GSH + H+  (cytosol)
   Genes: SVI_RS16495 and SVI_RS17380

2. Glutathione:hydrogen-peroxide oxidoreductase (rxn00205_c0), EC 1.11.1.9
   H2O2 + 2 GSH => 2 H2O + Oxidized glutathione  (cytosol)
   Genes: SVI_RS05075

3. glutathione:NADP+ oxidoreductase (rxn00086_c0), EC 1.6.4.2, 1.8.1.7
   NADP + 2 GSH <=> NADPH + H+ + Oxidized glutathione  (cytosol)
   Genes: SVI_RS00625

4. glutathione gamma-glutamylaminopeptidase (rxn00350_c0), EC 2.3.2.2, 3.4.19.13
   H2O + GSH <=> L-Glutamate + Cys-Gly  (cytosol)
   Genes: SVI_RS12395

5. L-Glutamate:L-cysteine gamma-ligase (ADP-forming) (rxn00646_c0), EC 6.3.2.2
   ATP + L-Glutamate + L-Cysteine => ADP + Phosphate + H+ + gamma-Glutamylcysteine  (cytosol)
   Genes: SVI_RS14820

6. L-cysteinylglycine dipeptidase (rxn00650_c0), EC 3.4.11.1, 3.4.11.2, 3.4.11.23
   H2O + Cys-Gly <=> Glycine + L-Cysteine  (cytosol)
   Genes: SVI_RS05755 or SVI_RS03955 or (SVI_RS08725 and SVI_RS10005 and SVI_RS03565) or SVI_RS15685 or SVI_RS11680 or (SVI_RS14535 and SVI_RS17065) or SVI_RS11680

Genes: SVI_RS16495, SVI_RS17380, SVI_RS14820, SVI_RS05755, SVI_RS03955, SVI_RS08725, SVI_RS10005, SVI_RS03565, SVI_RS15685, SVI_RS11680, SVI_RS14535, SVI_RS17065, SVI_RS05075, SVI_RS12395, SVI_RS00625